A KEGG organism pathway
Organism: Yersinia pseudotuberculosis 1 (Prokaryotes > Bacteria > Enterobacteria > Yersinia)
Genes are placed on KEGG's reference pathway by orthology. The organism may not use every step.

## Reaction sequence 1
1) L-Aspartate => Iminoaspartate. L-Aspartate + Oxygen <=> Iminoaspartate + Hydrogen peroxide (R00481, EC 1.4.3.16). Catalysed by L-aspartate oxidase: nadB (BZ23_2481).
2) Iminoaspartate => Quinolinate. Quinolinate + 2 H2O + Orthophosphate <=> Iminoaspartate + Glycerone phosphate (R04292, EC 2.5.1.72). Catalysed by quinolinate synthase: nadA (BZ23_753).
3) Quinolinate => Nicotinate D-ribonucleotide. Nicotinate D-ribonucleotide + Diphosphate + CO2 <=> Quinolinate + 5-Phospho-alpha-D-ribose 1-diphosphate (R03348, EC 2.4.2.19). Catalysed by nicotinate-nucleotide pyrophosphorylase (carboxylating): nadC (BZ23_185).
4) Nicotinate D-ribonucleotide <=> Deamino-NAD+. ATP + Nicotinate D-ribonucleotide <=> Diphosphate + Deamino-NAD+ (R03005, EC 2.7.7.1, 2.7.7.18). Catalysed by nicotinate-nucleotide adenylyltransferase: nadD (BZ23_628); HTH-type transcriptional regulator, transcriptional repressor of NAD biosynthesis genes: nadR (BZ23_63).
5) Deamino-NAD+ => NAD+. ATP + Deamino-NAD+ + L-Glutamine + H2O <=> AMP + Diphosphate + NAD+ + L-Glutamate (R00257, EC 6.3.5.1). Catalysed by NAD+ synthase (glutamine-hydrolysing): nadE (BZ23_2456).

## Further reactions
  Succinate semialdehyde => Succinate. Succinate semialdehyde + NAD+ + H2O <=> Succinate + NADH + H+ (R00713, EC 1.2.1.16). Catalysed by succinate-semialdehyde dehydrogenase / glutarate-semialdehyde dehydrogenase: BZ23_3142, gabD (BZ23_928).
  Succinate semialdehyde => Succinate. Succinate semialdehyde + NADP+ + H2O <=> Succinate + NADPH + H+ (R00714, EC 1.2.1.16, 1.2.1.79). Catalysed by succinate-semialdehyde dehydrogenase / glutarate-semialdehyde dehydrogenase: BZ23_3142, gabD.
  Nicotinate D-ribonucleotide <=> Nicotinate. Nicotinate D-ribonucleotide + Diphosphate + ADP + Orthophosphate <=> Nicotinate + 5-Phospho-alpha-D-ribose 1-diphosphate + ATP + H2O + H+ (R01724, EC 6.3.4.21). Catalysed by nicotinate phosphoribosyltransferase: pncB (BZ23_1050).
  Nicotinate D-ribonucleotide => Nicotinate D-ribonucleoside. Nicotinate D-ribonucleotide + H2O <=> Nicotinate D-ribonucleoside + Orthophosphate (R03346, EC 3.1.3.5). Catalysed by 5'-nucleotidase: BZ23_650; 5'/3'-nucleotidase: surE (BZ23_249); 5'-nucleotidase / UDP-sugar diphosphatase: BZ23_539.
  Nicotinate D-ribonucleoside <=> Nicotinate. Nicotinate D-ribonucleoside + Orthophosphate <=> Nicotinate + alpha-D-Ribose 1-phosphate + H+ (R02295, EC 2.4.2.1). Catalysed by purine-nucleoside phosphorylase: xapA (BZ23_795); purine-nucleoside phosphorylase: deoD (BZ23_59).
  Deamino-NAD+ => Nicotinate D-ribonucleotide. Deamino-NAD+ + H2O <=> AMP + Nicotinate D-ribonucleotide (R03004, EC 3.6.1.22, 3.6.1.9). Catalysed by NAD+ diphosphatase: BZ23_3931; nucleoside triphosphate diphosphatase: mazG (BZ23_229).
  NAD+ => Nicotinamide. NAD+ + H2O <=> Nicotinamide + ADP-ribose (R00102, EC 3.2.2.5). Catalysed by NAD(P)(+) glycohydrolase toxin Tse6: BZ23_3420.
  Nicotinamide => Nicotinate. Nicotinamide + H2O <=> Nicotinate + Ammonia (R01268, EC 3.5.1.19). Catalysed by nicotinamidase/pyrazinamidase: BZ23_1649.
  NAD+ => Nicotinamide D-ribonucleotide. NAD+ + H2O <=> AMP + Nicotinamide D-ribonucleotide (R00103, EC 3.6.1.22, 3.6.1.9). Catalysed by NAD+ diphosphatase: BZ23_3931; nucleoside triphosphate diphosphatase: mazG.
  Nicotinamide D-ribonucleotide <=> NAD+. ATP + Nicotinamide D-ribonucleotide <=> Diphosphate + NAD+ (R00137, EC 2.7.7.1, 2.7.7.18). Catalysed by nicotinate-nucleotide adenylyltransferase: nadD; HTH-type transcriptional regulator, transcriptional repressor of NAD biosynthesis genes: nadR.
  NAD+ => NADP+. ATP + NAD+ <=> ADP + NADP+ (R00104, EC 2.7.1.23). Catalysed by NAD+ kinase: BZ23_726.
  NAD+ <=> NADP+. NADPH + NAD+ <=> NADP+ + NADH (R00112, EC 1.6.1.1). Catalysed by NAD(P) transhydrogenase: BZ23_3738.
  NAD+ => Nicotinamide. NAD+ + Histone N6-acetyl-L-lysine + H2O <=> Nicotinamide + Histone-L-lysine + O-Acetyl-ADP-ribose + H+ (R10633, EC 2.3.1.286). Catalysed by NAD-dependent protein deacetylase/lipoamidase: BZ23_2016.
  NAD+ => Nicotinamide. NAD+ + Protein N6-acetyl-L-lysine + H2O <=> Nicotinamide + Protein lysine + O-Acetyl-ADP-ribose + H+ (R10634, EC 2.3.1.286). Catalysed by NAD-dependent protein deacetylase/lipoamidase: BZ23_2016.
  NAD+ <=> NADP+. NADPH + NAD+ + H+ <=> NADP+ + NADH + H+ (R13176, EC 7.1.1.1). Catalysed by proton-translocating NAD(P)+ transhydrogenase subunit alpha: pntA (BZ23_1793); proton-translocating NAD(P)+ transhydrogenase subunit beta: pntB (BZ23_1792).
  Nicotinamide D-ribonucleotide => Nicotinate D-ribonucleotide. Nicotinamide D-ribonucleotide + H2O <=> Nicotinate D-ribonucleotide + Ammonia (R02322, EC 3.5.1.42). Catalysed by nicotinamide-nucleotide amidase: ygaD (BZ23_297).
  Nicotinamide D-ribonucleotide => Nicotinamide-beta-riboside. Nicotinamide D-ribonucleotide + H2O <=> Nicotinamide-beta-riboside + Orthophosphate (R02323, EC 3.1.3.5). Catalysed by 5'-nucleotidase: BZ23_650; 5'/3'-nucleotidase: surE; 5'-nucleotidase / UDP-sugar diphosphatase: BZ23_539.
  Nicotinamide-beta-riboside <=> Nicotinamide. Nicotinamide-beta-riboside + Orthophosphate <=> Nicotinamide + alpha-D-Ribose 1-phosphate (R02294, EC 2.4.2.1). Catalysed by purine-nucleoside phosphorylase: xapA; purine-nucleoside phosphorylase: deoD.
  Nicotinamide-beta-riboside => Nicotinamide D-ribonucleotide. ATP + Nicotinamide-beta-riboside <=> ADP + Nicotinamide D-ribonucleotide (R02324, EC 2.7.1.22). Catalysed by HTH-type transcriptional regulator, transcriptional repressor of NAD biosynthesis genes: nadR.

This pathway is Nicotinate and nicotinamide metabolism - Yersinia pseudotuberculosis 1.
KEGG pathway ypc00760
Class: Metabolism > Metabolism of cofactors and vitamins

## Modules complete in this genome
  NAD biosynthesis, aspartate => quinolinate => NAD (M00115)
